AGORA2 Lactobacillus paracasei Lc 10: Vitamin A metabolism
Organism: Lactobacillus paracasei Lc 10
4 reactions and 6 genes.
Reactions are grouped by the subsystem they have in other AGORA2 strains.

- Nicotinamide adenine dinucleotide + All-trans-Retinol <-> proton + Nicotinamide adenine dinucleotide - reduced + All-trans-Retinal in the cytoplasm. Retinol Dehydrogenase (All-Trans) (EC 1.1.1.1, 1.1.1.105), encoded by WP_003593500.1 or LCALC10_RS03420 or LCALC10_RS10185.
- All-trans-Retinol <-> 11-cis-retinol in the cytoplasm. Retinol Isomerase (11-Cis) (EC 5.2.1.7), encoded by WP_003564269.1.
- Palmitoyl-CoA (n-C16:0CoA) + 11-cis-retinol <-> 11-Cis-Retinyl-Palmitate + Coenzyme A in the cytoplasm. Long-Chain-Alcohol O-Fatty-Acyltransferase (EC 2.3.1.75, 2.3.1.76, 2.3.1.135), encoded by LCALC10_RS08980 or WP_003574311.1.
- Acyl coenzyme A + All-trans-Retinol <-> Retinyl Ester + Coenzyme A + proton in the cytoplasm. Acyl-CoA:retinol O-acyltransferase, encoded by WP_003574311.1 or LCALC10_RS08980.

Genes: LCALC10_RS08980, WP_003574311.1, WP_003593500.1, LCALC10_RS03420, LCALC10_RS10185, WP_003564269.1